Fructose and mannose metabolism in Bifidobacterium breve MCC 0305
Subsystem of AGORA2 Bifidobacterium breve MCC 0305, a genome-scale metabolic model of Bifidobacterium breve MCC 0305, version 2.01. It holds 11 reactions and 7 genes.

1. D-Fructose 1-Phosphate D-Glyceraldehyde-3-Phosphate-Lyase (FBA2), EC 4.1.2.13
   D-Fructose 1-phosphate <-> Dihydroxyacetone phosphate + D-Glyceraldehyde  (cytosol)
   Genes: BBM0305_RS04360

2. L-fuculose 1-phosphate aldolase (FCLPA), EC 4.1.2.17
   L-Fuculose 1-phosphate <-> Dihydroxyacetone phosphate + (S)-lactaldehyde  (cytosol)

3. L-fucose isomerase (FCI), EC 5.3.1.25
   L-fucose <-> L-fuculose  (cytosol)

4. L-fuculokinase (FCLK), EC 2.7.1.51
   ATP + L-fuculose -> ADP + L-Fuculose 1-phosphate + H+  (cytosol)

5. Hexokinase (D-Mannose:ATP) (HEX4), EC 2.7.1.1, 2.7.1.7
   ATP + D-Mannose -> ADP + H+ + D-Mannose 6-phosphate  (cytosol)

6. Mannose-6-Phosphate Isomerase (MAN6PI), EC 5.3.1.8
   D-Mannose 6-phosphate <-> D-Fructose 6-phosphate  (cytosol)

7. D-Fructose-6-phosphate D-erythrose-4-phosphate-lyase (F6PE4PL), EC 4.1.2.22
   D-Fructose 6-phosphate + phosphate -> Acetyl phosphate + D-Erythrose 4-phosphate + H2O  (cytosol)
   Genes: BBM0305_RS06480

8. Phosphomannomutase (PMANM), EC 5.4.2.8
   D-Mannose 1-phosphate <-> D-Mannose 6-phosphate  (cytosol)
   Genes: BBM0305_RS06295

9. Alpha-galactosidase (EC 3.2.1.22) (MANA4)
   H2O + mannotriose (beta-1,4) <-> D-Galactose + Melibiose  (cytosol)
   Genes: BBM0305_RS06855 or BBM0305_RS09060

10. D-Sorbitol Dehydrogenase (D-Fructose Producing) (SBTD_D2), EC 1.1.1.14, 1.1.1.15
   NAD+ + D-glucitol -> D-Fructose + H+ + NADH  (cytosol)
   Genes: BBM0305_RS01110

11. Hexokinase (D-Fructose:ATP) (HEX7), EC 2.7.1.1, 2.7.1.4
   ATP + D-Fructose -> ADP + D-Fructose 6-phosphate + H+  (cytosol)
   Genes: BBM0305_RS02080